One subsystem of AGORA 1.03 Lactobacillus salivarius salivarius UCC118, a genome-scale metabolic model of Lactobacillus salivarius salivarius UCC118: 4 reactions and 2 genes.

- proton + (S)-lactaldehyde + Nicotinamide adenine dinucleotide - reduced <=> (S)-propane-1,2-diol + Nicotinamide adenine dinucleotide in the cytosol. lacaldehyde reductase (S-propane-1,2-diol forming) (EC 1.1.1.77), no gene assigned.
- 2-phosphonatoglycolate(3-) + Water => glycolate + hydrogenphosphate in the cytosol. Phosphoglycolate Phosphatase (EC 3.1.3.18), encoded by 362948.14.peg.1585.
- 2-Hydroxy-3-oxopropanoate + proton + Nicotinamide adenine dinucleotide - reduced <=> D-glycerate + Nicotinamide adenine dinucleotide in the cytosol. tartronate semialdehyde reductase (EC 1.1.1, 1.1.1.60), encoded by 362948.14.peg.81.
- 2-Hydroxy-3-oxopropanoate + proton + Nicotinamide adenine dinucleotide phosphate - reduced => D-glycerate + Nicotinamide adenine dinucleotide phosphate in the cytosol. tartronate semialdehyde reductase, NADP, encoded by 362948.14.peg.81.

Subsystem: Glyoxylate and dicarboxylate metabolism